One subsystem of AGORA2 Anaerotruncus sp G3 2012, a genome-scale metabolic model of Anaerotruncus sp G3 2012, version 2.01: 3 reactions and 2 genes.

1. a-galactosidase (melibiose), EC 3.2.1.22
   Water + Melibiose => D-Galactose + D-glucose  (cytosol)
   Genes: C814_RS09135 or C814_RS16885

2. a-galactosidase (stachyose), EC 3.2.1.22
   Water + Stachyose <=> D-Galactose + Raffinose  (cytosol)
   Genes: C814_RS16885 or C814_RS09135

3. Raffinose galactohydrolase, EC 3.2.1.22
   Water + Raffinose => D-Galactose + Sucrose  (cytosol)
   Genes: C814_RS09135 or C814_RS16885

Genes: C814_RS09135, C814_RS16885

Subsystem: Plant polysaccharide degradation